Lactobacillus salivarius strain KLF005 (Tjmoutinho/Lactobacillus), a genome-scale metabolic model of Ligilactobacillus salivarius: subsystems with one or two reactions
The model file names no subsystems; reactions are grouped by the subsystem or pathway that their identifiers have in BiGG, VMH, KEGG or MetaCyc, so a group may be only a fragment of its pathway.

Sphingolipid metabolism
1. beta-D-Galactosyl-1,4-beta-D-glucosylceramide galactohydrolase, EC 3.2.1.23
   H2O + LacCer ⇌ Galactose + Glucocerebroside  (cytosol)
   Genes: 1624__SBML_DOTYSBML_DOT__peg_._799
2. beta-D-Galactosyl-1,4-beta-D-glucosylceramide galactohydrolase, EC 3.2.1.23
   H2O + LacCer ⇌ beta D-Galactose + Glucocerebroside  (cytosol)
   Genes: 1624__SBML_DOTYSBML_DOT__peg_._799

Benzoate degradation
1. (S)-3-Hydroxybutanoyl-CoA:NADP+ oxidoreductase, EC 1.1.1.157
   NADP + (S)-3-Hydroxybutyryl-CoA ⇌ NADPH + H+ + Acetoacetyl-CoA  (cytosol)
   Genes: 1624__SBML_DOTYSBML_DOT__peg_._2162 or 1624__SBML_DOTYSBML_DOT__peg_._2162
2. 4-Carboxymuconolactone carboxy-lyase, EC 4.1.1.44
   H+ + 4-Carboxymuconolactone → CO2 + 3-oxoadipate-enol-lactone  (cytosol)
   Genes: 1624__SBML_DOTYSBML_DOT__peg_._2154

Limonene and pinene degradation
1. trans-2-Methyl-5-isopropylhexa-2,5-dienal dehydrogenase, EC 1.2.1.-
   H2O + NAD + trans-2-Methyl-5-isopropylhexa-2,5-dienal ⇌ NADH + 2 H+ + trans-2-Methyl-5-isopropylhexa-2,5-dienoic acid  (cytosol)
   Genes: 1624__SBML_DOTYSBML_DOT__peg_._142
2. cis-2-Methyl-5-isopropylhexa-2,5-dienal dehydrogenase, EC 1.2.1.-
   H2O + NAD + cis-2-Methyl-5-isopropylhexa-2,5-dienal ⇌ NADH + 2 H+ + cis-2-Methyl-5-isopropylhexa-2,5-dienoic acid  (cytosol)
   Genes: 1624__SBML_DOTYSBML_DOT__peg_._142

S-adenosyl-L-methionine cycle I
1. S-ribosylhomocysteine lyase, EC 4.4.1.21
   S-Ribosylhomocysteine → Homocysteine + 4-5-dihydroxy-2-3-pentanedione  (cytosol)
   Genes: 1624__SBML_DOTYSBML_DOT__peg_._1860

glycerol-3-phosphate to cytochrome bo oxidase electron transfer
1. sn-glycerol 3-phosphate:ubiquinone-8 oxidoreductase, EC 1.1.5.3, 1.1.99.5
   Glycerol-3-phosphate + Ubiquinone-8 → Glycerone-phosphate + Ubiquinol-8  (cytosol)
   Genes: 1624__SBML_DOTYSBML_DOT__peg_._2136
2. anaerobic glycerol-3-phosphate dehydrogenase, EC 1.1.5.3, 1.1.99.5
   Glycerol-3-phosphate + 2-Demethylmenaquinone 8 → Glycerone-phosphate + 2-Demethylmenaquinol 8  (cytosol)
   Genes: 1624__SBML_DOTYSBML_DOT__peg_._2136

(aminomethyl)phosphonate degradation
1. diphosphate phosphohydrolase, EC 3.6.1.1
   H2O + PPi → 2 Phosphate + H+  (cytosol)
   Genes: 1624__SBML_DOTYSBML_DOT__peg_._502

beta-Alanine metabolism
1. N-Acetyl-beta-alanine amidohydrolase, EC 3.5.1.21
   H2O + N-Acetyl-beta-alanine ⇌ Acetate + beta-Alanine  (cytosol)
   Genes: 1624__SBML_DOTYSBML_DOT__peg_._750
2. beta-alanyl-CoA ammonia-lyase (acryloyl-CoA-forming), EC 4.3.1.6
   beta-Alanyl-CoA ⇌ NH3 + Acrylyl-CoA  (cytosol)
   Genes: 1624__SBML_DOTYSBML_DOT__peg_._148 or 1624__SBML_DOTYSBML_DOT__peg_._1750

Phosphonate and phosphinate metabolism
1. CTP:ethanolamine-phosphate cytidylyltransferase, EC 2.7.7.14
   CTP + Ciliatine ⇌ PPi + H+ + CMPciliatine  (cytosol)
   Genes: 1624__SBML_DOTYSBML_DOT__peg_._1760

Ascorbate and aldarate metabolism
1. galactarate hydro-lyase (5-dehydro-4-deoxy-D-glucarate-forming), EC 4.2.1.42
   D-Mucic acid → H2O + 5-Dehydro-4-deoxy-D-glucarate  (cytosol)
   Genes: 1624__SBML_DOTYSBML_DOT__peg_._972
2. rxn07493, EC 2.7.7.-, 2.7.7.69
   Phosphate + H+ + GDP-L-galactose ⇌ GDP + L-Galactose 1-phosphate  (cytosol)
   Genes: 1624__SBML_DOTYSBML_DOT__peg_._982

2-deoxy-D-glucose 6-phosphate degradation
1. 2-deoxy-D-gluconate 3-dehydrogenase, EC 1.1.1.125
   NAD + 2-Deoxy-D-gluconate ⇌ NADH + H+ + 3-Dehydro-2-deoxy-D-gluconate  (cytosol)
   Genes: 1624__SBML_DOTYSBML_DOT__peg_._1378

Inositol phosphate metabolism
1. 1D-myo-Inositol 1-phosphate phosphohydrolase, EC 3.1.3.25
   H2O + Inositol 1-phosphate → Phosphate + L-Inositol  (cytosol)
   Genes: 1624__SBML_DOTYSBML_DOT__peg_._1930
2. 1D-myo-Inositol 4-phosphate phosphohydrolase, EC 3.1.3.25
   H2O + Inositol 4-phosphate → Phosphate + L-Inositol  (cytosol)
   Genes: 1624__SBML_DOTYSBML_DOT__peg_._1930

pyruvate fermentation to opines
1. N-(D-1-carboxyethyl)-beta-alanine:NAD+ oxidoreductase (beta-alanine-forming), EC 1.5.1.26
   H2O + NAD + beta-Alanopine ⇌ NADH + Pyruvate + H+ + beta-Alanine  (cytosol)
   Genes: 1624__SBML_DOTYSBML_DOT__peg_._985

L-proline biosynthesis II (from arginine)
1. L-Citrulline N5-carbamoyldihydrolase, EC 3.5.1.20
   H2O + 2 H+ + Citrulline ⇌ CO2 + NH3 + Ornithine  (cytosol)
   Genes: 1624__SBML_DOTYSBML_DOT__peg_._1369 or 1624__SBML_DOTYSBML_DOT__peg_._14 or 1624__SBML_DOTYSBML_DOT__peg_._1878

poly(ribitol phosphate) wall teichoic acid biosynthesis I (B. subtilis)
1. UDP-N-acetyl-D-mannosamine:N-acetyl-beta-D-glucosaminyldiphosphoundecaprenol beta-1,4-N-acetylmannosaminyltransferase, EC 2.4.1.187
   UDP-N-acetyl-D-mannosamine + Undecaprenyl diphospho N-acetyl-glucosamine ⇌ UDP + N-Acetyl-beta-D-mannosaminyl-1,4-N-acetyl-D- glucosaminyldiphosphoundecaprenol  (cytosol)
   Genes: 1624__SBML_DOTYSBML_DOT__peg_._817

fructan biosynthesis
1. sucrose:sucrose 1'-beta-D-fructosyltransferase, EC 2.4.1.99
   2 Sucrose ⇌ D-Glucose + 1F-beta-D-Fructosylsucrose  (cytosol)
   Genes: 1624__SBML_DOTYSBML_DOT__peg_._818

glycerol degradation I
1. glycerol transport in/out via diffusion reversible
   Glycerol [cytosol] ⇌ Glycerol [extracellular]
   Genes: 1624__SBML_DOTYSBML_DOT__peg_._1906 or 1624__SBML_DOTYSBML_DOT__peg_._2137 or 1624__SBML_DOTYSBML_DOT__peg_._695

citrate lyase activation
1. ATP:3'-dephospho-CoA 5-triphosphoribosyltransferase, EC 2.4.2.52, 2.7.8.25
   ATP + Dephospho-CoA ⇌ Adenine + 2'-(5''-triphosphoribosyl)-3'-dephospho-CoA  (cytosol)
   Genes: 1624__SBML_DOTYSBML_DOT__peg_._293

Butirosin and neomycin biosynthesis
1. FMNH2:NAD+ oxidoreductase, EC 1.5.1.-, 1.5.1.29, 1.5.1.39
   NADH + FMN + 2 H+ → NAD + FMNH2  (cytosol)
   Genes: 1624__SBML_DOTYSBML_DOT__peg_._922 or 1624__SBML_DOTYSBML_DOT__peg_._923

Clavulanic acid biosynthesis
1. rxn03762, EC 2.5.1.66
   L-Arginine + Glyceraldehyde3-phosphate ⇌ Phosphate + H+ + L-N2-(2-Carboxyethyl)arginine  (cytosol)
   Genes: 1624__SBML_DOTYSBML_DOT__peg_._1731 or 1624__SBML_DOTYSBML_DOT__peg_._1980

Riboflavin metabolism
1. ATP:riboflavin 5'-phosphotransferase, EC 2.7.1.26
   ATP + Riboflavin ⇌ ADP + FMN + H+  (cytosol)
   Genes: 1624__SBML_DOTYSBML_DOT__peg_._277 and 1624__SBML_DOTYSBML_DOT__peg_._277
2. ATP:FMN adenylyltransferase, EC 2.7.7.2
   ATP + FMN → PPi + FAD  (cytosol)
   Genes: 1624__SBML_DOTYSBML_DOT__peg_._277 and 1624__SBML_DOTYSBML_DOT__peg_._277

Aminobenzoate degradation
1. Acylamide aminohydrolase, EC 3.5.1.4
   H2O + Benzamide → NH3 + Benzoate  (cytosol)
   Genes: 1624__SBML_DOTYSBML_DOT__peg_._1584
2. 4-Nitrophenyl phosphate phosphohydrolase, EC 3.1.3.1, 3.1.3.2, 3.1.3.41
   H2O + 4-Nitrophenyl phosphate → Phosphate + PNP  (cytosol)
   Genes: 1624__SBML_DOTYSBML_DOT__peg_._57

acetyl-CoA fermentation to butanoate II
1. (S)-3-Hydroxybutanoyl-CoA:NADP+ oxidoreductase, EC 1.1.1.157, 1.1.1.36
   NADP + 3-Hydroxybutanoyl-CoA ⇌ NADPH + 2 H+ + Acetoacetyl-CoA  (cytosol)
   Genes: 1624__SBML_DOTYSBML_DOT__peg_._2162

Synthesis and degradation of ketone bodies
1. acetyl-CoA:acetoacetyl-CoA C-acetyltransferase (thioester-hydrolysing, carboxymethyl-forming), EC 2.3.3.10, 4.1.3.5
   H2O + Acetyl-CoA + Acetoacetyl-CoA → CoA + H+ + HMG-CoA  (cytosol)
   Genes: 1624__SBML_DOTYSBML_DOT__peg_._787

Ether lipid metabolism
1. rxn07261, EC 2.7.8.1
   CMP + 2 H+ + Plasmenylethanolamine ⇌ CDPethanolamine + 1-Alkenyl-2-acylglycerol  (cytosol)
   Genes: 1624__SBML_DOTYSBML_DOT__peg_._1461
2. CDPethanolamine:1-alkyl-2-acylglycerol ethanolaminephosphotransferase, EC 2.7.8.1
   CDPethanolamine + 1-Alkyl-2-acylglycerol ⇌ CMP + 2 H+ + 1-Alkyl-2-acylglycerophosphoethanolamine  (cytosol)
   Genes: 1624__SBML_DOTYSBML_DOT__peg_._1461

Lipoic acid metabolism
1. ATP:lipoate adenylyltransferase, EC 2.7.7.63
   ATP + Lipoate ⇌ PPi + Lipoyl-AMP  (cytosol)
   Genes: 1624__SBML_DOTYSBML_DOT__peg_._2176

succinoglycan biosynthesis
1. UDP galactose:undecaprenyl-phosphate galactose phosphotransferase, EC 2.7.8.6
   UDP-galactose + Undecaprenylphosphate ⇌ UMP + alpha-D-Galactosyl-diphosphoundecaprenol  (cytosol)
   Genes: 1624__SBML_DOTYSBML_DOT__peg_._1348

superpathway of chorismate metabolism
1. GTP 7,8-8,9-dihydrolase, EC 3.5.4.16
   H2O + GTP → Formate + H+ + 7,8-Dihydroneopterin 3'-triphosphate  (cytosol)
   Genes: 1624__SBML_DOTYSBML_DOT__peg_._314
2. 1,4-dihydroxy-2-naphthoate octaprenyltransferase, EC 2.5.1.74
   1-4-Dihydroxy-2-naphthoate + Farnesylfarnesylgeraniol → CO2 + PPi + 2-Demethylmenaquinol 8  (cytosol)

Polycyclic aromatic hydrocarbon degradation
1. rxn03921, EC 1.2.1.-
   H2O + NAD + 1-Hydroxy-2-naphthaldehyde ⇌ NADH + 2 H+ + 1-Hydroxy-2-naphthoate  (cytosol)
   Genes: 1624__SBML_DOTYSBML_DOT__peg_._142
2. 2-formylbenzoate:NAD+ oxidoreductase, EC 1.2.1.78
   H2O + NAD + o-Formylbenzoic acid ⇌ NADH + 2 H+ + Phthalate  (cytosol)
   Genes: 1624__SBML_DOTYSBML_DOT__peg_._142

Lysine degradation
1. 6-Amino-2-oxohexanoate cyclation
   2-Oxo-6-aminocaproate → H2O + H+ + delta1-Piperideine-2-carboxylate  (cytosol)
2. N2-(D-1-carboxylethyl)-L-lysine:NADP+ oxidoreductase (L-lysine-forming), EC 1.5.1.16
   H2O + NADP + Lysopine ⇌ NADPH + Pyruvate + L-Lysine + H+  (cytosol)
   Genes: 1624__SBML_DOTYSBML_DOT__peg_._815

Chloroalkane and chloroalkene degradation
1. trans-3-Chloro-2-propene-1-ol:NAD+ oxidoreductase, EC 1.1.1.1
   NAD + trans-3-Chloro-2-propene-1-ol ⇌ NADH + H+ + 3-Chloroallyl aldehyde  (cytosol)
   Genes: 1624__SBML_DOTYSBML_DOT__peg_._1550 or 1624__SBML_DOTYSBML_DOT__peg_._1664 or 1624__SBML_DOTYSBML_DOT__peg_._2092
2. cis-3-Chloro-2-propene-1-ol:NAD+ oxidoreductase, EC 1.1.1.1
   NAD + cis-3-Chloro-2-propene-1-ol ⇌ NADH + H+ + cis-3-Chloroallyl aldehyde  (cytosol)
   Genes: 1624__SBML_DOTYSBML_DOT__peg_._1550 or 1624__SBML_DOTYSBML_DOT__peg_._1664 or 1624__SBML_DOTYSBML_DOT__peg_._2092

Flavone and flavonol biosynthesis
1. S-Adenosyl-L-methionine:5,7,4'-trihydroxyflavone 4'-O-methyltransferase, EC 2.1.1.75
   S-Adenosyl-L-methionine + Apigenin ⇌ S-Adenosyl-homocysteine + H+ + Acacetin  (cytosol)
   Genes: 1624__SBML_DOTYSBML_DOT__peg_._1887

Butanoate metabolism
1. (R)-Acetoin racemase, EC 5.1.2.4
   ACTN ⇌ (S)-Acetoin  (cytosol)
   Genes: 1624__SBML_DOTYSBML_DOT__peg_._107 or 1624__SBML_DOTYSBML_DOT__peg_._1390 or 1624__SBML_DOTYSBML_DOT__peg_._7

rubber biosynthesis
1. Farnesyl diphosphate:Isopentenyl diphosphate farnesyl cistransferase, EC 2.5.1.-
   Isopentenyldiphosphate + Farnesyldiphosphate → PPi + H+ + trans,trans,cis-Geranylgeranyl diphosphate  (cytosol)
   Genes: 1624__SBML_DOTYSBML_DOT__peg_._265

Nitrogen metabolism
1. nitrite:NADP+ oxidoreductase, EC 1.7.1.2, 1.7.1.3
   H2O + NADP + Nitrite ⇌ NADPH + H+ + Nitrate  (cytosol)
   Genes: 1624__SBML_DOTYSBML_DOT__peg_._2058

sophoraflavanone G biosynthesis
1. dimethylallyl-diphosphate:leachianone-G 2''-dimethylallyltransferase, EC 2.5.1.71
   DMAPP + Leachianone G ⇌ PPi + H+ + Sophoraflavanone G  (cytosol)
   Genes: 1624__SBML_DOTYSBML_DOT__peg_._759

glycerol degradation V
1. Phosphoenolpyruvate:glycerone phosphotransferase, EC 2.7.1.121
   Phosphoenolpyruvate + Glycerone ⇌ Pyruvate + Glycerone-phosphate  (cytosol)
   Genes: 1624__SBML_DOTYSBML_DOT__peg_._696 or 1624__SBML_DOTYSBML_DOT__peg_._696 or 1624__SBML_DOTYSBML_DOT__peg_._697 or 1624__SBML_DOTYSBML_DOT__peg_._698

heterolactic fermentation
1. rxn11040, EC 1.1.1.343, 1.1.1.44
   NAD + 6-Phospho-D-gluconate ⇌ NADH + CO2 + D-Ribulose5-phosphate  (cytosol)
   Genes: 1624__SBML_DOTYSBML_DOT__peg_._1937

ATP biosynthesis
1. F(1)-ATPase, EC 3.6.3.14, 7.1.2.2
   ADP [cytosol] + Phosphate [cytosol] + 4 H+ [extracellular] ⇌ H2O [cytosol] + ATP [cytosol] + 3 H+ [cytosol]
   Genes: 1624__SBML_DOTYSBML_DOT__peg_._297 and 1624__SBML_DOTYSBML_DOT__peg_._298 and 1624__SBML_DOTYSBML_DOT__peg_._299 and 1624__SBML_DOTYSBML_DOT__peg_._300 and 1624__SBML_DOTYSBML_DOT__peg_._301

Citrate cycle (TCA cycle)
1. (S)-malate hydro-lyase (fumarate-forming), EC 4.2.1.2
   L-Malate ⇌ H2O + Fumarate  (cytosol)
   Genes: 1624__SBML_DOTYSBML_DOT__peg_._1899

Lipopolysaccharide biosynthesis
1. CTP:3-deoxy-D-manno-octulosonate cytidylyltransferase, EC 2.7.7.38
   CTP + KDO → PPi + H+ + CMP-KDO  (cytosol)
   Genes: 1624__SBML_DOTYSBML_DOT__peg_._266

superpathway of methylglyoxal degradation
1. D-lactate dehydrogenase, EC 1.1.-.-, 1.1.2.4, 1.1.5.-
   D-Lactate + Ubiquinone-8 → Pyruvate + Ubiquinol-8  (cytosol)
   Genes: 1624__SBML_DOTYSBML_DOT__peg_._145 or 1624__SBML_DOTYSBML_DOT__peg_._677

aerobic respiration I (cytochrome c)
1. dihydronicotinamide adenine dinucleotide-coenzyme Q reductase, EC 1.6.5.2, 1.6.5.3, 1.6.5.9
   NADH + H+ + Ubiquinone-8 → NAD + Ubiquinol-8  (cytosol)
   Genes: 1624__SBML_DOTYSBML_DOT__peg_._1545 or 1624__SBML_DOTYSBML_DOT__peg_._1546 or 1624__SBML_DOTYSBML_DOT__peg_._2160 or 1624__SBML_DOTYSBML_DOT__peg_._852

lactose degradation II
1. 3-Ketolactose galactohydrolase, EC 3.2.1.23
   H2O + 3-Ketolactose ⇌ beta-D-Glucose + 3-Keto-beta-D-galactose  (cytosol)
   Genes: 1624__SBML_DOTYSBML_DOT__peg_._799

Toluene degradation
1. (3S)-3-Hydroxyacyl-CoA:NAD+ oxidoreductase, EC 1.1.1.35
   NAD + (Hydroxymethylphenyl)succinyl-CoA ⇌ NADH + H+ + Benzoylsuccinyl-CoA  (cytosol)
   Genes: 1624__SBML_DOTYSBML_DOT__peg_._2162

Penicillin and cephalosporin biosynthesis
1. rxn02896, EC 5.1.1.17
   Isopenicillin N ⇌ Penicillin N  (cytosol)
   Genes: 1624__SBML_DOTYSBML_DOT__peg_._603

Carotenoid biosynthesis
1. violaxanthin-neoxanthin isomerase (epoxide-opening), EC 5.3.99.9
   Violaxanthin ⇌ Neoxanthin  (cytosol)
   Genes: 1624__SBML_DOTYSBML_DOT__peg_._1642 or 1624__SBML_DOTYSBML_DOT__peg_._824 or 1624__SBML_DOTYSBML_DOT__peg_._916 or 1624__SBML_DOTYSBML_DOT__peg_._931
2. violaxanthin-neoxanthin isomerase (epoxide-opening), EC 5.3.99.9
   9'-cis-Neoxanthin ⇌ 9-cis-Violaxanthin  (cytosol)
   Genes: 1624__SBML_DOTYSBML_DOT__peg_._1642 or 1624__SBML_DOTYSBML_DOT__peg_._824 or 1624__SBML_DOTYSBML_DOT__peg_._916 or 1624__SBML_DOTYSBML_DOT__peg_._931

Cyanoamino acid metabolism
1. (Z)-phenylacetaldehyde-oxime hydro-lyase, EC 4.99.1.7
   (Z)-Phenylacetaldehyde oxime ⇌ H2O + Benzyl cyanide  (cytosol)
   Genes: 1624__SBML_DOTYSBML_DOT__peg_._1868

Selenocompound metabolism
1. ATP:selenide, water phosphotransferase, EC 2.7.9.3
   H2O + ATP + Selenide ⇌ Phosphate + AMP + 2 H+ + Selenophosphate  (cytosol)
   Genes: 1624__SBML_DOTYSBML_DOT__peg_._613

Metabolism of xenobiotics by cytochrome P450
1. Trichloroethanol:NAD+ oxidoreductase, EC 1.1.1.1
   NADH + H+ + Chloral hydrate ⇌ H2O + NAD + Trichloroethanol  (cytosol)
   Genes: 1624__SBML_DOTYSBML_DOT__peg_._1550 or 1624__SBML_DOTYSBML_DOT__peg_._1664 or 1624__SBML_DOTYSBML_DOT__peg_._2092

Glycosphingolipid biosynthesis - ganglio series
1. CMP-N-acetylneuraminate:alpha-N-acetylneuraminyl-2,3-beta-D-galactoside alpha-2,8-N-acetylneuraminyltransferase, EC 2.4.99.8
   CMP-N-acetylneuraminate + GM3 ⇌ CMP + H+ + GD3  (cytosol)
   Genes: 1624__SBML_DOTYSBML_DOT__peg_._777
2. D-Galactosyl-N-acetyl-D-galactosaminyl-(N-acetylneuraminyl)-D- galactosyl-D-glucosylceramide galactohydrolase, EC 3.2.1.23
   H2O + GM1 ⇌ Galactose + GM2  (cytosol)
   Genes: 1624__SBML_DOTYSBML_DOT__peg_._799

L-methionine salvage from L-homocysteine
1. S-methylmethionine homocysteine transmethylase, EC 2.1.1.10
   Homocysteine + S-Methyl-L-methionine ⇌ 2 L-Methionine + H+  (cytosol)
   Genes: 1624__SBML_DOTYSBML_DOT__peg_._1631

L-lysine biosynthesis V
1. rxn04658, EC 1.2.1.-
   NADPH + H+ + N2-Acetyl-L-aminoadipyl-delta-phosphate → NADP + Phosphate + N2-Acetyl-L-aminoadipate semialdehyde  (cytosol)
   Genes: 1624__SBML_DOTYSBML_DOT__peg_._142

Styrene degradation
1. AMID5, EC 3.5.1.4
   H2O + Acrylamide → NH3 + Acrylate  (cytosol)
   Genes: 1624__SBML_DOTYSBML_DOT__peg_._1584

C5-Branched dibasic acid metabolism
1. methyloxaloacetate carboxy-lyase (2-oxobutanoate-forming), EC 4.1.1.3
   CO2 + 2-Oxobutyrate ⇌ H+ + Methyloxaloacetate  (cytosol)
   Genes: 1624__SBML_DOTYSBML_DOT__peg_._450

Tyrosine metabolism
1. 4-Hydroxyphenylpyruvate:oxygen oxidoreductase (decarboxylating), EC 1.2.3.13
   O2 + 2 p-hydroxyphenylpyruvate ⇌ 2 CO2 + 2 4-Hydroxyphenylacetate  (cytosol)
   Genes: 1624__SBML_DOTYSBML_DOT__peg_._1401 or 1624__SBML_DOTYSBML_DOT__peg_._210
2. 3,4-Dihydroxyphenylethyleneglycol:NAD+ oxidoreductase, EC 1.1.1.1
   NAD + 3,4-Dihydroxyphenylethyleneglycol ⇌ NADH + H+ + 3,4-Dihydroxymandelaldehyde  (cytosol)
   Genes: 1624__SBML_DOTYSBML_DOT__peg_._1550 or 1624__SBML_DOTYSBML_DOT__peg_._1664 or 1624__SBML_DOTYSBML_DOT__peg_._2092

sedoheptulose bisphosphate bypass
1. ATP:Sedoheptulose 7-phosphate 1-phosphotransferase, EC 2.7.1.11
   ATP + Sedoheptulose7-phosphate ⇌ ADP + H+ + Sedoheptulose 1,7-bisphosphate  (cytosol)
   Genes: 1624__SBML_DOTYSBML_DOT__peg_._536 or (1624__SBML_DOTYSBML_DOT__peg_._1882 or 1624__SBML_DOTYSBML_DOT__peg_._711)

Polyketide sugar unit biosynthesis
1. dTDP-4-amino-4,6-dideoxy-D-glucose ammonia-lyase(dTDP-3-oxo-4,6-dideoxy-D-glucose-forming), EC 4.3.1.-
   dTDP-4-amino-4,6-dideoxy-D-glucose ⇌ NH3 + dTDP-3-oxo-4,6-dideoxy-D-glucose  (cytosol)
   Genes: 1624__SBML_DOTYSBML_DOT__peg_._1790 or 1624__SBML_DOTYSBML_DOT__peg_._1791

pentose phosphate pathway (oxidative branch) I
1. D-glucose-6-phosphate:NADP+ 1-oxidoreductase, EC 1.1.1.363, 1.1.1.49
   NADP + D-glucose-6-phosphate ⇌ NADPH + H+ + 6-phospho-D-glucono-1-5-lactone  (cytosol)
   Genes: 1624__SBML_DOTYSBML_DOT__peg_._10

2'-deoxymugineic acid phytosiderophore biosynthesis
1. S-adenosyl-L-methionine:S-adenosyl-L-methionine 3-amino-3-carboxypropyltransferase, EC 2.5.1.43
   3 S-Adenosyl-L-methionine ⇌ 4 H+ + 3 5-Methylthioadenosine + Nicotianamine  (cytosol)
   Genes: 1624__SBML_DOTYSBML_DOT__peg_._1659

superpathway of pentose and pentitol degradation
1. D-Arabinonate hydro-lyase, EC 4.2.1.5
   D-Arabinonate ⇌ H2O + 2-Dehydro-3-deoxy-D-xylonate  (cytosol)
   Genes: 1624__SBML_DOTYSBML_DOT__peg_._707

glycine betaine biosynthesis IV (from glycine)
1. S-adenosyl-L-methionine:N,N-dimethylglycine N-methyltransferase, EC 2.1.1.-, 2.1.1.157, 2.1.1.161
   S-Adenosyl-homocysteine + H+ + BET → S-Adenosyl-L-methionine + Dimethylglycine  (cytosol)
2. S-adenosyl-L-methionine:sarcosine N-methyltransferase, EC 2.1.1.-, 2.1.1.156, 2.1.1.157
   S-Adenosyl-homocysteine + H+ + Dimethylglycine → S-Adenosyl-L-methionine + Sarcosine  (cytosol)

L-isoleucine degradation I
1. (S)-3-methyl-2-oxopentanoate:NAD+ 2-oxidoreductase (CoA-methylbutanoylating), EC 1.2.1.-, 1.2.1.25
   NAD + CoA + 3MOP → NADH + CO2 + 2-Methylbutyryl-CoA  (cytosol)

superpathway of ergosterol biosynthesis I
1. Squalene synthase, EC 2.5.1.21
   NADP + 2 PPi + H+ + Supraene → NADPH + 2 Farnesyldiphosphate  (cytosol)

enterobacterial common antigen biosynthesis
1. UDP-N-acetyl-D-glucosamine:undecaprenyl-phosphate N-acetyl-D-glucosamine phosphotransferase, EC 2.7.8.33
   UDP-N-acetylglucosamine + Undecaprenylphosphate → UMP + Undecaprenyl diphospho N-acetyl-glucosamine  (cytosol)

L-leucine degradation I
1. 4-methyl-2-oxopentanoate:NAD+ oxidoreductase (CoA-mehtylpropanoylating), EC 1.2.1.25
   NAD + CoA + 4MOP → NADH + CO2 + Isovaleryl-CoA  (cytosol)